AGORA2 Escherichia coli P0302293 3: Biotin metabolism
Organism: Escherichia coli P0302293 3
17 reactions and 9 genes.

1. 8-amino-7-oxononanoate synthase, EC 2.3.1.47
   L-alanine + proton + Pimeloyl-CoA ⇌ 8-Amino-7-oxononanoate + Carbon dioxide + Coenzyme A  (cytosol)

2. adenosylmethionine-8-amino-7-oxononanoate transaminase, EC 2.6.1.62
   8-Amino-7-oxononanoate + S-Adenosyl-L-methionine ⇌ S-Adenosyl-4-methylthio-2-oxobutanoate + 7,8-Diaminononanoate  (cytosol)
   Genes: 1116074.3.757.peg

3. dethiobiotin synthase, EC 6.3.3.3
   ATP + Carbon dioxide + 7,8-Diaminononanoate → ADP + Dethiobiotin + 3 proton + hydrogenphosphate  (cytosol)
   Genes: 1116074.3.1553.peg or 1116074.3.761.peg

4. Biotin synthase, EC 2.8.1.6
   S-Adenosyl-L-methionine + Dethiobiotin + Sulfur → Biotin + 5-Deoxyadenosine + proton + L-methionine  (cytosol)
   Genes: 1116074.3.758.peg

5. Biotin sulfoxide reductase, EC 1.-.-.-
   d-biotin d-sulfoxide + proton + Nicotinamide adenine dinucleotide - reduced → Biotin + Water + Nicotinamide adenine dinucleotide  (cytosol)
   Genes: ECP03022933_RS19430

6. Biotin sulfoxide reductase, EC 1.-.-.-
   d-biotin d-sulfoxide + proton + Nicotinamide adenine dinucleotide phosphate - reduced → Biotin + Water + Nicotinamide adenine dinucleotide phosphate  (cytosol)
   Genes: ECP03022933_RS19430

7. biotin-carboxyl-carrier-protein:carbon-dioxide ligase (ADP-forming)
   Holocarboxylase (biotin covalent bound to Lys residue of apoC) + ATP + Bicarbonate → ADP + Carboxybiotin-carboxyl-carrier protein + proton + hydrogenphosphate  (cytosol)
   Genes: unknown gene and ECP03022933_RS25015 and ECP03022933_RS18030 and ECP03022933_RS18025

8. Malonyl-CoA methyltransferase BioC, EC 2.1.1.197
   S-Adenosyl-L-methionine + Malonyl-CoA → S-Adenosyl-L-homocysteine + Malonyl-CoA methyl ester  (cytosol)

9. Malonyl-CoA condensation catalyzed by FabH
   proton + Malonyl-[acyl-carrier protein] + Malonyl-CoA methyl ester → 3-ketoglutaryl-ACP methyl ester + Carbon dioxide + Coenzyme A  (cytosol)

10. 3-ketoacyl-ACP-reductase (FabG)
   3-ketoglutaryl-ACP methyl ester + proton + Nicotinamide adenine dinucleotide phosphate - reduced → 3-hydroxyglutaryl-ACP methyl ester + Nicotinamide adenine dinucleotide phosphate  (cytosol)

11. 3-hydroxyacyl-ACP-dehydratase (FabZ)
   3-hydroxyglutaryl-ACP methyl ester → Enoylglutaryl-ACP methyl ester + Water  (cytosol)

12. Enoyl-ACP-reductase (FabI)
   Enoylglutaryl-ACP methyl ester + proton + Nicotinamide adenine dinucleotide phosphate - reduced → Glutaryl-ACP methyl ester + Nicotinamide adenine dinucleotide phosphate  (cytosol)

13. Glutaryl-ACP condensation catalyzed by FabB or FabF
   Glutaryl-ACP methyl ester + proton + Malonyl-[acyl-carrier protein] → 3-ketopimeloyl-ACP methyl ester + acyl carrier protein + Carbon dioxide  (cytosol)

14. 3-ketoacyl-ACP-reductase (FabG)
   3-ketopimeloyl-ACP methyl ester + proton + Nicotinamide adenine dinucleotide phosphate - reduced → 3-hydroxypimeloyl-ACP methyl ester + Nicotinamide adenine dinucleotide phosphate  (cytosol)

15. 3-hydroxyacyl-ACP-dehydratase (FabZ)
   3-hydroxypimeloyl-ACP methyl ester → Enoylpimeloyl-ACP methyl ester + Water  (cytosol)

16. Enoyl-ACP-reductase (FabI)
   Enoylpimeloyl-ACP methyl ester + proton + Nicotinamide adenine dinucleotide phosphate - reduced → Nicotinamide adenine dinucleotide phosphate + Pimeloyl-ACP methyl ester  (cytosol)

17. Cleavage of ester from pimeloyl-ACP methyl ester (BioH), EC 3.1.1.85
   Water + Pimeloyl-ACP methyl ester → proton + methanol + Pimeloyl-ACP  (cytosol)
   Genes: 1116074.3.3635_4.peg